Glycine and Serine Metabolism in an organism or community that the file does not name
Subsystem of SRR9220540.asm1 (Gibbons-Lab/2021_microbiome_course_data), a genome-scale metabolic model of an organism or community that the file does not name. It holds 17 reactions and 40 genes.
The model file names no subsystems; reactions are grouped by the subsystem or pathway that their identifiers have in BiGG, VMH, KEGG or MetaCyc, so a group may be only a fragment of its pathway.

1. 4-hydroxy-L-threonine aldolase (4HTHRA)
   4-Hydroxy-L-threonine <-> Glycolaldehyde + Glycine  (cytosol)
   Genes: k141_1333_6

2. Glycine hydroxymethyltransferase, reversible (GHMT2r), EC 2.1.2.1
   L-Serine + 5,6,7,8-Tetrahydrofolate <-> Glycine + H2O + 5,10-Methylenetetrahydrofolate  (cytosol)
   Genes: k141_1566_85 or k141_2301_33 or k141_540_4
   Rhea 15481, 15482; KEGG R00945; MetaNetX MNXR100142

3. Glycine C-acetyltransferase (GLYAT), EC 2.3.1.29, 2.3.1.37
   Acetyl-CoA + Glycine <-> L-2-Amino-3-oxobutanoate + CoA  (cytosol)
   Genes: k141_1005_3 or k141_2276_47
   Rhea 20736, 20737; KEGG R00371; MetaNetX MNXR100313

4. (S)-alpha-hydroxyglutarate dehydrogenase (AHGDx), EC 1.1.1.272, 1.1.1.399
   (S)-2-Hydroxyglutarate + NAD+ <-> 2-Oxoglutarate + H+ + NADH  (cytosol)
   Genes: k141_657_14
   MetaNetX MNXR95630

5. D-serine dehydrogenase (DSERDHr)
   NADP+ + D-Serine <-> 2-Aminomalonate semialdehyde + H+ + NADPH  (cytosol)
   Genes: k141_990_36
   Rhea 30107, 30108; MetaNetX MNXR97797

6. L-serine dehydrogenase (LSERDHr), EC 1.1.1.276
   NADP+ + L-Serine <-> 2-Aminomalonate semialdehyde + H+ + NADPH  (cytosol)
   Genes: k141_755_1 or k141_990_36
   Rhea 21596, 21597; KEGG R06126; MetaNetX MNXR101242

7. Glycerate kinase (GLYCK2), EC 2.7.1.165, 2.7.1.31
   ATP + (R)-Glycerate -> D-Glycerate 2-phosphate + ADP + H+  (cytosol)
   Genes: k141_444_122 or k141_702_28 or k141_826_1
   Rhea 27377, 27378; KEGG R08572; MetaNetX MNXR100329

8. Homoserine dehydrogenase  NADH   irreversible (HSDxi), EC 1.1.1.3
   L-Aspartate 4-semialdehyde + H+ + NADH -> L-Homoserine + NAD+  (cytosol)
   Genes: k141_1040_4 or k141_53_43
   Rhea 15757, 15758; KEGG R01773; MetaNetX MNXR100735

9. Phosphoglycerate dehydrogenase (PGCD), EC 1.1.1.95
   3-Phospho-D-glycerate + NAD+ -> 3-Phosphohydroxypyruvate + H+ + NADH  (cytosol)
   Genes: k141_1172_6 or k141_1504_18 or k141_2271_59 or k141_657_14 or (k141_1179_1 and k141_657_14) or (k141_204_9 and k141_657_14)
   Rhea 12641, 12642; KEGG R01513; MetaNetX MNXR102527

10. Phosphoserine transaminase (PSERT), EC 2.6.1.52
   3-Phosphohydroxypyruvate + L-Glutamate -> 2-Oxoglutarate + O-Phospho-L-serine  (cytosol)
   Genes: k141_1172_5 or k141_168_3
   Rhea 14329, 14330; KEGG R04173; MetaNetX MNXR103225

11. Phosphoserine phosphatase (L-serine) (PSP_L), EC 3.1.3.3
   H2O + O-Phospho-L-serine -> Phosphate + L-Serine  (cytosol)
   Genes: k141_1061_25 or k141_1584_56 or k141_1825_1
   Rhea 21208, 21209; KEGG R00582; MetaNetX MNXR103260

12. L-serine deaminase (SERD_L), EC 4.3.1.15, 4.3.1.17, 4.3.1.19
   L-Serine -> Ammonium + Pyruvate  (cytosol)
   Genes: k141_1565_3 or k141_2006_46 or k141_204_120 or k141_2271_76 or k141_491_8 or k141_702_18 or k141_702_23 or (k141_204_120 and k141_2271_76)
   Rhea 19169, 19170; KEGG R00220, R00223; MetaNetX MNXR104339

13. Phospho-L-serine phosphatase (periplasmic) (PSP_Lpp), EC 3.1.3.3
   H2O + O-Phospho-L-serine -> Phosphate + L-Serine  (periplasm)
   Genes: k141_1997_37 or k141_463_17
   Rhea 21208, 21209; KEGG R00582; MetaNetX MNXR103260

14. Sarcosine oxidase (SARCOX), EC 1.5.3.1
   H2O + O2 + Sarcosine -> Formaldehyde + Glycine + Hydrogen peroxide  (cytosol)
   Genes: k141_1465_22 or k141_1566_88
   Rhea 13313, 13314; KEGG R00610; MetaNetX MNXR104272

15. D-serine deaminase (SERD_D), EC 4.3.1.18
   D-Serine -> Ammonium + Pyruvate  (cytosol)
   Genes: k141_1170_10 or k141_204_120
   Rhea 13977, 13978; KEGG R00221; MetaNetX MNXR104338

16. S-2-hydroxyglutarate oxidase (SHGO)
   (S)-2-Hydroxyglutarate + O2 -> 2-Oxoglutarate + Hydrogen peroxide  (cytosol)
   Genes: k141_444_3

17. L-threonine dehydrogenase (THRD), EC 1.1.1.103
   NAD+ + L-Threonine -> L-2-Amino-3-oxobutanoate + H+ + NADH  (cytosol)
   Genes: k141_1471_10 or k141_1579_11 or k141_2276_48
   Rhea 13161, 13162; KEGG R01465; MetaNetX MNXR103402

Genes: k141_1333_6, k141_657_14, k141_990_36, k141_1566_85, k141_2301_33, k141_540_4, k141_1005_3, k141_2276_47, k141_444_122, k141_702_28, k141_826_1, k141_1040_4, k141_53_43, k141_755_1, k141_1172_6, k141_1504_18, k141_2271_59, k141_1179_1, k141_204_9, k141_1172_5, k141_168_3, k141_1061_25, k141_1584_56, k141_1825_1, k141_1997_37, k141_463_17, k141_1465_22, k141_1566_88, k141_1170_10, k141_204_120, k141_1565_3, k141_2006_46, k141_2271_76, k141_491_8, k141_702_18, k141_702_23, k141_444_3, k141_1471_10, k141_1579_11, k141_2276_48